AGORA2 Sarcina nov ERR2230149: Glycerophospholipid metabolism (part 2 of 2)
Organism: Sarcina nov ERR2230149
161 reactions and 23 genes.

- H+ + Phosphatidylserine (14-methyl-hexadecanoyl, anteiso-C17) → CO2 + Phosphatidylethanolamine (14-methyl-hexadecanoyl, anteiso-C17) in the cytosol. anteisoheptadecanoyl-phosphatidylserine decarboxylase (EC 4.1.1.65), no gene assigned.
- Glycerol 3-phosphate + H+ + fa1coa,Iso-C14:0 CoA Isotetradecanoyl-CoA → 1-isotetradecanoyl-sn-glycerol 3-phosphate (12-methyl-tridecanoyl, iso-C14) + CoA in the cytosol. isotetradecanoyl-glycerol-3-phosphate O-acyltransferase (EC 2.3.1.15), encoded by ERR2230149.contigs.RAST.CDS.2511 and unknown gene.
- 1-isotetradecanoyl-sn-glycerol 3-phosphate (12-methyl-tridecanoyl, iso-C14) + fa1coa,Iso-C14:0 CoA Isotetradecanoyl-CoA → CoA + H+ + 1,2-diisotetradecanoyl-sn-glycerol 3-phosphate (12-methyl-tridecanoyl, iso-C14) in the cytosol. isotetradecanoyl-1-acylglycerol-3-phosphate O-acyltransferase (EC 2.3.1.51), encoded by ERR2230149.contigs.RAST.CDS.2207 or ERR2230149.contigs.RAST.CDS.2102.
- CTP + H+ + 1,2-diisotetradecanoyl-sn-glycerol 3-phosphate (12-methyl-tridecanoyl, iso-C14) → CDP-1,2-diisotetradecanoylglycerol (12-methyl-tridecanoyl, iso-C14) + Diphosphate in the cytosol. isotetradecanoyl-phosphatidate cytidylyltransferase (EC 2.7.7.41), encoded by ERR2230149.contigs.RAST.CDS.2485.
- CDP-1,2-diisotetradecanoylglycerol (12-methyl-tridecanoyl, iso-C14) + Glycerol 3-phosphate → CMP + H+ + Phosphatidylglycerophosphate (12-methyltridecanoyl, iso-C14) in the cytosol. isotetradecanoyl-CDPdiacylglycerolsn-glycerol-3-phosphate 3-phosphatidyltransferase (EC 2.7.8.5), encoded by ERR2230149.contigs.RAST.CDS.2464 or ERR2230149.contigs.RAST.CDS.756.
- CDP-1,2-diisotetradecanoylglycerol (12-methyl-tridecanoyl, iso-C14) + L-serine → CMP + H+ + Phosphatidylserine (12-methyl-tridecanoyl, iso-C14) in the cytosol. isotetradecanoyl-CDPdiacylglycerol-serine O-phosphatidyltransferase (EC 2.7.8.8), encoded by ERR2230149.contigs.RAST.CDS.2112.
- Glycerol 3-phosphate + H+ + fa3coa,Iso-C15:0 CoA Isopentadecanoyl-CoA → 1-isopentadecanoyl-sn-glycerol 3-phosphate (13-methyl-tetradecanoyl, iso-C15) + CoA in the cytosol. isopentadecanoyl-glycerol-3-phosphate O-acyltransferase (EC 2.3.1.15), encoded by ERR2230149.contigs.RAST.CDS.2511 and unknown gene.
- 1-isopentadecanoyl-sn-glycerol 3-phosphate (13-methyl-tetradecanoyl, iso-C15) + fa3coa,Iso-C15:0 CoA Isopentadecanoyl-CoA → CoA + H+ + 1,2-diisopentadecanoyl-sn-glycerol 3-phosphate (13-methyl-tetradecanoyl, iso-C15) in the cytosol. isopentadecanoyl-1-acylglycerol-3-phosphate O-acyltransferase (EC 2.3.1.51), encoded by ERR2230149.contigs.RAST.CDS.2207 or ERR2230149.contigs.RAST.CDS.2102.
- CTP + H+ + 1,2-diisopentadecanoyl-sn-glycerol 3-phosphate (13-methyl-tetradecanoyl, iso-C15) → CDP-1,2-diisopentadecanoylglycerol (13-methyl-tetradecanoyl, iso-C15) + Diphosphate in the cytosol. isopentadecanoyl-phosphatidate cytidylyltransferase (EC 2.7.7.41), encoded by ERR2230149.contigs.RAST.CDS.2485.
- CDP-1,2-diisopentadecanoylglycerol (13-methyl-tetradecanoyl, iso-C15) + Glycerol 3-phosphate → CMP + H+ + Phosphatidylglycerophosphate (13-methyltetradecanoyl, iso-C15) in the cytosol. isopentadecanoyl-CDPdiacylglycerolsn-glycerol-3-phosphate 3-phosphatidyltransferase (EC 2.7.8.5), encoded by ERR2230149.contigs.RAST.CDS.756 or ERR2230149.contigs.RAST.CDS.2464.
- CDP-1,2-diisopentadecanoylglycerol (13-methyl-tetradecanoyl, iso-C15) + L-serine → CMP + H+ + Phosphatidylserine (13-methyl-tetradecanoyl, iso-C15) in the cytosol. isopentadecanoyl-CDPdiacylglycerol-serine O-phosphatidyltransferase (EC 2.7.8.8), encoded by ERR2230149.contigs.RAST.CDS.2112.
- Glycerol 3-phosphate + H+ + fa6coa,Iso-C16:0 CoA Isohexadecanoyl-CoA → 1-isohexadecanoyl-sn-glycerol 3-phosphate (14-methyl-pentadecanoyl, iso-C16) + CoA in the cytosol. isohexadecanoyl-glycerol-3-phosphate O-acyltransferase (EC 2.3.1.15), encoded by unknown gene and ERR2230149.contigs.RAST.CDS.2511.
- 1-isohexadecanoyl-sn-glycerol 3-phosphate (14-methyl-pentadecanoyl, iso-C16) + fa6coa,Iso-C16:0 CoA Isohexadecanoyl-CoA → CoA + H+ + 1,2-diisohexadecanoyl-sn-glycerol 3-phosphate (14-methyl-pentadecanoyl, iso-C16) in the cytosol. isohexadecanoyl-1-acylglycerol-3-phosphate O-acyltransferase (EC 2.3.1.51), encoded by ERR2230149.contigs.RAST.CDS.2207 or ERR2230149.contigs.RAST.CDS.2102.
- CTP + H+ + 1,2-diisohexadecanoyl-sn-glycerol 3-phosphate (14-methyl-pentadecanoyl, iso-C16) → CDP-1,2-diisohexadecanoylglycerol (14-methyl-pentadecanoyl, iso-C16) + Diphosphate in the cytosol. isohexadecanoyl-phosphatidate cytidylyltransferase (EC 2.7.7.41), encoded by ERR2230149.contigs.RAST.CDS.2485.
- CDP-1,2-diisohexadecanoylglycerol (14-methyl-pentadecanoyl, iso-C16) + Glycerol 3-phosphate → CMP + H+ + Phosphatidylglycerophosphate (14-methylpentadecanoyl, iso-C16) in the cytosol. isohexadecanoyl-CDPdiacylglycerolsn-glycerol-3-phosphate 3-phosphatidyltransferase (EC 2.7.8.5), encoded by ERR2230149.contigs.RAST.CDS.2464 or ERR2230149.contigs.RAST.CDS.756.
- CDP-1,2-diisohexadecanoylglycerol (14-methyl-pentadecanoyl, iso-C16) + L-serine → CMP + H+ + Phosphatidylserine (14-methyl-pentadecanoyl, iso-C16) in the cytosol. isohexadecanoyl-CDPdiacylglycerol-serine O-phosphatidyltransferase (EC 2.7.8.8), encoded by ERR2230149.contigs.RAST.CDS.2112.
- Glycerol 3-phosphate + fa11coa, Iso-C17:0 CoA Isoheptadecanoyl-CoA → 1-isoheptadecanoyl-sn-glycerol 3-phosphate (15-methyl-hexadecanoyl, iso-C17) + CoA in the cytosol. isoheptadecanoyl-glycerol-3-phosphate O-acyltransferase (EC 2.3.1.15), encoded by unknown gene and ERR2230149.contigs.RAST.CDS.2511.
- 1-isoheptadecanoyl-sn-glycerol 3-phosphate (15-methyl-hexadecanoyl, iso-C17) + fa11coa, Iso-C17:0 CoA Isoheptadecanoyl-CoA → CoA + 1,2-diisoheptadecanoyl-sn-glycerol 3-phosphate (15-methyl-hexadecanoyl, iso-C17) in the cytosol. isoheptadecanoyl-1-acylglycerol-3-phosphate O-acyltransferase (EC 2.3.1.51), encoded by ERR2230149.contigs.RAST.CDS.2102 or ERR2230149.contigs.RAST.CDS.2207.
- CTP + H+ + 1,2-diisoheptadecanoyl-sn-glycerol 3-phosphate (15-methyl-hexadecanoyl, iso-C17) → CDP-1,2-diisoheptadecanoylglycerol (15-methyl-hexadecanoyl, iso-C17) + Diphosphate in the cytosol. isoheptadecanoyl-phosphatidate cytidylyltransferase (EC 2.7.7.41), encoded by ERR2230149.contigs.RAST.CDS.2485.
- CDP-1,2-diisoheptadecanoylglycerol (15-methyl-hexadecanoyl, iso-C17) + Glycerol 3-phosphate → CMP + H+ + Phosphatidylglycerophosphate (15-methyl-hexadecanoyl, iso-C17) in the cytosol. isoheptadecanoyl-CDPdiacylglycerolsn-glycerol-3-phosphate 3-phosphatidyltransferase (EC 2.7.8.5), encoded by ERR2230149.contigs.RAST.CDS.2464 or ERR2230149.contigs.RAST.CDS.756.
- H2O + Phosphatidylglycerophosphate (15-methyl-hexadecanoyl, iso-C17) → Phosphatidylglycerol (15-methyl-hexadecanoyl, iso-C17) + phosphate in the cytosol. isoheptadecanoyl-Phosphatidylglycerophosphate phosphohydrolase (EC 3.1.3.27), no gene assigned.
- CDP-1,2-diisoheptadecanoylglycerol (15-methyl-hexadecanoyl, iso-C17) + L-serine → CMP + H+ + Phosphatidylserine (15-methyl-hexadecanoyl, iso-C17) in the cytosol. isoheptadecanoyl-CDPdiacylglycerol-serine O-phosphatidyltransferase (EC 2.7.8.8), encoded by ERR2230149.contigs.RAST.CDS.2112.
- H+ + Phosphatidylserine (15-methyl-hexadecanoyl, iso-C17) → CO2 + Phosphatidylethanolamine (15-methyl-hexadecanoyl, iso-C17) in the cytosol. isoheptadecanoyl-phosphatidylserine decarboxylase (EC 4.1.1.65), no gene assigned.
- CTP + Glycerol 3-phosphate + H+ → CDPglycerol + Diphosphate in the cytosol. glycerol-3-phosphate cytidylyltransferase (EC 2.7.7.39), no gene assigned.
- Glycerol 3-phosphate + NADP+ → Dihydroxyacetone phosphate + H+ + NADPH in the cytosol. glycerol-3-phosphate dehydrogenase (NADP) (EC 1.1.1.94), encoded by ERR2230149.contigs.RAST.CDS.2544.
- CDP-1,2-dioctadecanoylglycerol + L-serine → CMP + H+ + phosphatidylserine (dioctadecanoyl, n-C18:0) in the cytosol. Phosphatidylserine syntase (n-C18:0) (EC 2.7.8.8), encoded by ERR2230149.contigs.RAST.CDS.2112.
- H+ + phosphatidylserine (dioctadecanoyl, n-C18:0) → CO2 + phosphatidylethanolamine (dioctadecanoyl, n-C18:0) in the cytosol. Phosphatidylserine decarboxylase (n-C18:0) (EC 4.1.1.65), no gene assigned.
- Acetyl-CoA + H2O + 2,3,4,5-Tetrahydrodipicolinate ⇌ N Acetyl L 2 amino 6 oxopimelate + CoA in the cytosol. apolipoprotein N acyl transferase (EC 2.3.1.-), encoded by ERR2230149.contigs.RAST.CDS.2695.
- 1,2-Diacyl-sn-glycerol (didodecanoyl, n-C12:0) + ATP → ADP + H+ + 1,2-didodecanoyl-sn-glycerol 3-phosphate in the cytosol. diacylglycerol kinase (n-C12:0) (EC 2.7.1.107), encoded by ERR2230149.contigs.RAST.CDS.2803.
- 1,2-Diacyl-sn-glycerol (ditetradecanoyl, n-C14:0) + ATP → ADP + H+ + 1,2-ditetradecanoyl-sn-glycerol 3-phosphate in the cytosol. diacylglycerol kinase (n-C14:0) (EC 2.7.1.107), encoded by ERR2230149.contigs.RAST.CDS.2803.
- 1,2-Diacyl-sn-glycerol (ditetradec-7-enoyl, n-C14:1) + ATP → ADP + H+ + 1,2-ditetradec-7-enoyl-sn-glycerol 3-phosphate in the cytosol. diacylglycerol kinase (n-C14:1) (EC 2.7.1.107), encoded by ERR2230149.contigs.RAST.CDS.2803.
- 1,2-Diacyl-sn-glycerol (dihexadecanoyl, n-C16:0) + ATP → ADP + H+ + 1,2-dihexadecanoyl-sn-glycerol 3-phosphate in the cytosol. diacylglycerol kinase (n-C16:0) (EC 2.7.1.107), encoded by ERR2230149.contigs.RAST.CDS.2803.
- 1,2-Diacyl-sn-glycerol (dihexadec-9-enoyl, n-C16:1) + ATP → ADP + H+ + 1,2-dihexadec-9-enoyl-sn-glycerol 3-phosphate in the cytosol. diacylglycerol kinase (n-C16:1) (EC 2.7.1.107), encoded by ERR2230149.contigs.RAST.CDS.2803.
- 1,2-Diacyl-sn-glycerol (dioctadecanoyl, n-C18:0) + ATP → ADP + H+ + 1,2-dioctadecanoyl-sn-glycerol 3-phosphate in the cytosol. diacylglycerol kinase (n-C18:0) (EC 2.7.1.107), encoded by ERR2230149.contigs.RAST.CDS.2803.
- 1,2-Diacyl-sn-glycerol (dioctadec-11-enoyl, n-C18:1) + ATP → ADP + H+ + 1,2-dioctadec-11-enoyl-sn-glycerol 3-phosphate in the cytosol. diacylglycerol kinase (n-C18:1) (EC 2.7.1.107), encoded by ERR2230149.contigs.RAST.CDS.2803.
- sn-Glycero-3-phosphocholine + H2O → Choline + Glycerol 3-phosphate + H+ in the cytosol. Glycerophosphodiester Phosphodiesterase (Glycerophosphocholine) (EC 3.1.4.2, 3.1.4.46), encoded by ERR2230149.contigs.RAST.CDS.1113 or ERR2230149.contigs.RAST.CDS.2665.
- 1,2-Dianteisoheptadecanoyl-sn-glycerol + ATP → ADP + H+ + 1,2-dianteisoheptadecanoyl-sn-glycerol 3-phosphate (14-methyl-hexadecanoyl, anteiso-C17) in the cytosol. anteisoheptadecanoyl-Diacylglycerol kinase (EC 2.7.1.107), encoded by ERR2230149.contigs.RAST.CDS.2803.
- 1,2-Dianteisopentadecanoyl-sn-glycerol + ATP → ADP + H+ + 1,2-dianteisopentadecanoyl-sn-glycerol 3-phosphate (12-methyl-tetradecanoyl, anteiso-C15) in the cytosol. anteisopentadecanoyl-Diacylglycerol kinase (EC 2.7.1.107), encoded by ERR2230149.contigs.RAST.CDS.2803.
- 1,2-Diisoheptadecanoyl-sn-glycerol + ATP → ADP + H+ + 1,2-diisoheptadecanoyl-sn-glycerol 3-phosphate (15-methyl-hexadecanoyl, iso-C17) in the cytosol. isoheptadecanoyl-Diacylglycerol kinase (EC 2.7.1.107), encoded by ERR2230149.contigs.RAST.CDS.2803.
- 1,2-Diisohexadecanoyl-sn-glycerol + ATP → ADP + H+ + 1,2-diisohexadecanoyl-sn-glycerol 3-phosphate (14-methyl-pentadecanoyl, iso-C16) in the cytosol. isohexadecanoyl-Diacylglycerol kinase (EC 2.7.1.107), encoded by ERR2230149.contigs.RAST.CDS.2803.
- 1,2-Diisopentadecanoyl-sn-glycerol + ATP → ADP + H+ + 1,2-diisopentadecanoyl-sn-glycerol 3-phosphate (13-methyl-tetradecanoyl, iso-C15) in the cytosol. isopentadecanoyl-Diacylglycerol kinase (EC 2.7.1.107), encoded by ERR2230149.contigs.RAST.CDS.2803.
- 1,2-Diisotetradecanoyl-sn-glycerol + ATP → ADP + H+ + 1,2-diisotetradecanoyl-sn-glycerol 3-phosphate (12-methyl-tridecanoyl, iso-C14) in the cytosol. isotetradecanoyl-Diacylglycerol kinase (EC 2.7.1.107), encoded by ERR2230149.contigs.RAST.CDS.2803.
- 1-Acyl-sn-glycero-3-phosphoethanolamine (n-C12:0) + H2O → laurate + sn-Glycero-3-phosphoethanolamine + H+ in the cytosol. Lysophospholipase L1 (2-acylglycerophosphoethanolamine, n-C12:0) (EC 3.1.1.5), encoded by ERR2230149.contigs.RAST.CDS.2774 or ERR2230149.contigs.RAST.CDS.1739.
- sn-Glycero-3-phosphoethanolamine + H2O → Ethanolamine + Glycerol 3-phosphate + H+ in the cytosol. Glycerophosphodiester phosphodiesterase (Glycerophosphoethanolamine) (EC 3.1.4.46), encoded by ERR2230149.contigs.RAST.CDS.1113 or ERR2230149.contigs.RAST.CDS.2665.
- 1-Acyl-sn-glycero-3-phosphoethanolamine (n-C14:0) + H2O → sn-Glycero-3-phosphoethanolamine + H+ + tetradecanoate (n-C14:0) in the cytosol. Lysophospholipase L1 (2-acylglycerophosphoethanolamine, n-C14:0) (EC 3.1.1.5), encoded by ERR2230149.contigs.RAST.CDS.2774 or ERR2230149.contigs.RAST.CDS.1739.
- 1-Acyl-sn-glycero-3-phosphoethanolamine (n-C14:1) + H2O → sn-Glycero-3-phosphoethanolamine + H+ + tetradecenoate (n-C14:1) in the cytosol. Lysophospholipase L1 (2-acylglycerophosphoethanolamine, n-C14:1) (EC 3.1.1.5), encoded by ERR2230149.contigs.RAST.CDS.2774 or ERR2230149.contigs.RAST.CDS.1739.
- 1-Acyl-sn-glycero-3-phosphoethanolamine (n-C16:0) + H2O → sn-Glycero-3-phosphoethanolamine + H+ + Hexadecanoate (n-C16:0) in the cytosol. Lysophospholipase L1 (2-acylglycerophosphoethanolamine, n-C16:0) (EC 3.1.1.5), encoded by ERR2230149.contigs.RAST.CDS.2774 or ERR2230149.contigs.RAST.CDS.1739.
- 1-Acyl-sn-glycero-3-phosphoethanolamine (n-C16:1) + H2O → sn-Glycero-3-phosphoethanolamine + H+ + Hexadecenoate (n-C16:1) in the cytosol. Lysophospholipase L1 (2-acylglycerophosphoethanolamine, n-C16:1) (EC 3.1.1.5), encoded by ERR2230149.contigs.RAST.CDS.2774 or ERR2230149.contigs.RAST.CDS.1739.
- 1-Acyl-sn-glycero-3-phosphoethanolamine (n-C18:0) + H2O → sn-Glycero-3-phosphoethanolamine + H+ + octadecanoate (n-C18:0) in the cytosol. Lysophospholipase L1 (2-acylglycerophosphoethanolamine, n-C18:0) (EC 3.1.1.5), encoded by ERR2230149.contigs.RAST.CDS.2774 or ERR2230149.contigs.RAST.CDS.1739.
- 1-Acyl-sn-glycero-3-phosphoethanolamine (n-C18:1) + H2O → sn-Glycero-3-phosphoethanolamine + H+ + octadecenoate (n-C18:1) in the cytosol. Lysophospholipase L1 (2-acylglycerophosphoethanolamine, n-C18:1) (EC 3.1.1.5), encoded by ERR2230149.contigs.RAST.CDS.2774 or ERR2230149.contigs.RAST.CDS.1739.
- 1-Acyl-sn-glycero-3-phosphoglycerol (n-C12:0) + H2O → laurate + Glycerophosphoglycerol + H+ in the cytosol. Lysophospholipase L1 (2-acylglycerophosphoglycerol, n-C12:0) (EC 3.1.1.5), encoded by ERR2230149.contigs.RAST.CDS.2774 or ERR2230149.contigs.RAST.CDS.1739.
- Glycerophosphoglycerol + H2O → Glycerol 3-phosphate + Glycerol + H+ in the cytosol. Glycerophosphodiester phosphodiesterase (Glycerophosphoglycerol) (EC 3.1.4.46), encoded by ERR2230149.contigs.RAST.CDS.2665 or ERR2230149.contigs.RAST.CDS.1113.
- 1-Acyl-sn-glycero-3-phosphoglycerol (n-C14:0) + H2O → Glycerophosphoglycerol + H+ + tetradecanoate (n-C14:0) in the cytosol. Lysophospholipase L1 (2-acylglycerophosphoglycerol, n-C14:0) (EC 3.1.1.5), encoded by ERR2230149.contigs.RAST.CDS.2774 or ERR2230149.contigs.RAST.CDS.1739.
- 1-Acyl-sn-glycero-3-phosphoglycerol (n-C14:1) + H2O → Glycerophosphoglycerol + H+ + tetradecenoate (n-C14:1) in the cytosol. Lysophospholipase L1 (2-acylglycerophosphoglycerol, n-C14:1) (EC 3.1.1.5), encoded by ERR2230149.contigs.RAST.CDS.2774 or ERR2230149.contigs.RAST.CDS.1739.
- 1-Acyl-sn-glycero-3-phosphoglycerol (n-C16:0) + H2O → Glycerophosphoglycerol + H+ + Hexadecanoate (n-C16:0) in the cytosol. Lysophospholipase L1 (2-acylglycerophosphoglycerol, n-C16:0) (EC 3.1.1.5), encoded by ERR2230149.contigs.RAST.CDS.2774 or ERR2230149.contigs.RAST.CDS.1739.
- 1-Acyl-sn-glycero-3-phosphoglycerol (n-C16:1) + H2O → Glycerophosphoglycerol + H+ + Hexadecenoate (n-C16:1) in the cytosol. Lysophospholipase L1 (2-acylglycerophosphoglycerol, n-C16:1) (EC 3.1.1.5), encoded by ERR2230149.contigs.RAST.CDS.2774 or ERR2230149.contigs.RAST.CDS.1739.
- 1-Acyl-sn-glycero-3-phosphoglycerol (n-C18:0) + H2O → Glycerophosphoglycerol + H+ + octadecanoate (n-C18:0) in the cytosol. Lysophospholipase L1 (2-acylglycerophosphoglycerol, n-C18:0) (EC 3.1.1.5), encoded by ERR2230149.contigs.RAST.CDS.2774 or ERR2230149.contigs.RAST.CDS.1739.
- 1-Acyl-sn-glycero-3-phosphoglycerol (n-C18:1) + H2O → Glycerophosphoglycerol + H+ + octadecenoate (n-C18:1) in the cytosol. Lysophospholipase L1 (2-acylglycerophosphoglycerol, n-C18:1) (EC 3.1.1.5), encoded by ERR2230149.contigs.RAST.CDS.2774 or ERR2230149.contigs.RAST.CDS.1739.
- 2-dodecanoyl-sn-glycerol 3-phosphate + H2O → laurate + Glycerol 3-phosphate + 2 H+ in the cytosol. Lysophospholipase L2 (2-acylglycerophosphotidate, n-C12:0) (EC 3.1.1.5), encoded by ERR2230149.contigs.RAST.CDS.2774 or ERR2230149.contigs.RAST.CDS.1739.
- 2-tetradecanoyl-sn-glycerol 3-phosphate + H2O → Glycerol 3-phosphate + 2 H+ + tetradecanoate (n-C14:0) in the cytosol. Lysophospholipase L2 (2-acylglycerophosphotidate, n-C14:0) (EC 3.1.1.5), encoded by ERR2230149.contigs.RAST.CDS.2774 or ERR2230149.contigs.RAST.CDS.1739.
- 2-tetradec-7-enoyl-sn-glycerol 3-phosphate + H2O → Glycerol 3-phosphate + 2 H+ + tetradecenoate (n-C14:1) in the cytosol. Lysophospholipase L2 (2-acylglycerophosphotidate, n-C14:1) (EC 3.1.1.5), encoded by ERR2230149.contigs.RAST.CDS.2774 or ERR2230149.contigs.RAST.CDS.1739.
- 2-hexadecanoyl-sn-glycerol 3-phosphate + H2O → Glycerol 3-phosphate + 2 H+ + Hexadecanoate (n-C16:0) in the cytosol. Lysophospholipase L2 (2-acylglycerophosphotidate, n-C16:0) (EC 3.1.1.5), encoded by ERR2230149.contigs.RAST.CDS.2774 or ERR2230149.contigs.RAST.CDS.1739.
- 2-hexadec-9-enoyl-sn-glycerol 3-phosphate + H2O → Glycerol 3-phosphate + 2 H+ + Hexadecenoate (n-C16:1) in the cytosol. Lysophospholipase L2 (2-acylglycerophosphotidate, n-C16:1) (EC 3.1.1.5), encoded by ERR2230149.contigs.RAST.CDS.2774 or ERR2230149.contigs.RAST.CDS.1739.
- 2-octadecanoyl-sn-glycerol 3-phosphate + H2O → Glycerol 3-phosphate + 2 H+ + octadecanoate (n-C18:0) in the cytosol. Lysophospholipase L2 (2-acylglycerophosphotidate, n-C18:0) (EC 3.1.1.5), encoded by ERR2230149.contigs.RAST.CDS.2774 or ERR2230149.contigs.RAST.CDS.1739.
- 2-octadec-11-enoyl-sn-glycerol 3-phosphate + H2O → Glycerol 3-phosphate + 2 H+ + octadecenoate (n-C18:1) in the cytosol. Lysophospholipase L2 (2-acylglycerophosphotidate, n-C18:1) (EC 3.1.1.5), encoded by ERR2230149.contigs.RAST.CDS.2774 or ERR2230149.contigs.RAST.CDS.1739.
- 2-Acyl-sn-glycero-3-phosphoethanolamine (n-C12:0) + H2O → laurate + sn-Glycero-3-phosphoethanolamine + H+ in the cytosol. Lysophospholipase L2 (2-acylglycerophosphoethanolamine, n-C12:0) (EC 3.1.1.5), encoded by ERR2230149.contigs.RAST.CDS.2774 or ERR2230149.contigs.RAST.CDS.1739.
- 2-Acyl-sn-glycero-3-phosphoethanolamine (n-C14:0) + H2O → sn-Glycero-3-phosphoethanolamine + H+ + tetradecanoate (n-C14:0) in the cytosol. Lysophospholipase L2 (2-acylglycerophosphoethanolamine, n-C14:0) (EC 3.1.1.5), encoded by ERR2230149.contigs.RAST.CDS.2774 or ERR2230149.contigs.RAST.CDS.1739.
- 2-Acyl-sn-glycero-3-phosphoethanolamine (n-C14:1) + H2O → sn-Glycero-3-phosphoethanolamine + H+ + tetradecenoate (n-C14:1) in the cytosol. Lysophospholipase L2 (2-acylglycerophosphoethanolamine, n-C14:1) (EC 3.1.1.5), encoded by ERR2230149.contigs.RAST.CDS.2774 or ERR2230149.contigs.RAST.CDS.1739.
- 2-Acyl-sn-glycero-3-phosphoethanolamine (n-C16:0) + H2O → sn-Glycero-3-phosphoethanolamine + H+ + Hexadecanoate (n-C16:0) in the cytosol. Lysophospholipase L2 (2-acylglycerophosphoethanolamine, n-C16:0) (EC 3.1.1.5), encoded by ERR2230149.contigs.RAST.CDS.2774 or ERR2230149.contigs.RAST.CDS.1739.
- 2-Acyl-sn-glycero-3-phosphoethanolamine (n-C16:1) + H2O → sn-Glycero-3-phosphoethanolamine + H+ + Hexadecenoate (n-C16:1) in the cytosol. Lysophospholipase L2 (2-acylglycerophosphoethanolamine, n-C16:1) (EC 3.1.1.5), encoded by ERR2230149.contigs.RAST.CDS.2774 or ERR2230149.contigs.RAST.CDS.1739.
- 2-Acyl-sn-glycero-3-phosphoethanolamine (n-C18:0) + H2O → sn-Glycero-3-phosphoethanolamine + H+ + octadecanoate (n-C18:0) in the cytosol. Lysophospholipase L2 (2-acylglycerophosphoethanolamine, n-C18:0) (EC 3.1.1.5), encoded by ERR2230149.contigs.RAST.CDS.2774 or ERR2230149.contigs.RAST.CDS.1739.
- 2-Acyl-sn-glycero-3-phosphoethanolamine (n-C18:1) + H2O → sn-Glycero-3-phosphoethanolamine + H+ + octadecenoate (n-C18:1) in the cytosol. Lysophospholipase L2 (2-acylglycerophosphoethanolamine, n-C18:1) (EC 3.1.1.5), encoded by ERR2230149.contigs.RAST.CDS.2774 or ERR2230149.contigs.RAST.CDS.1739.
- 2-Acyl-sn-glycero-3-phosphoglycerol (n-C12:0) + H2O → laurate + Glycerophosphoglycerol + H+ in the cytosol. Lysophospholipase L2 (2-acylglycerophosphoglycerol, n-C12:0) (EC 3.1.1.5), encoded by ERR2230149.contigs.RAST.CDS.2774 or ERR2230149.contigs.RAST.CDS.1739.
- 2-Acyl-sn-glycero-3-phosphoglycerol (n-C14:0) + H2O → Glycerophosphoglycerol + H+ + tetradecanoate (n-C14:0) in the cytosol. Lysophospholipase L2 (2-acylglycerophosphoglycerol, n-C14:0) (EC 3.1.1.5), encoded by ERR2230149.contigs.RAST.CDS.2774 or ERR2230149.contigs.RAST.CDS.1739.
- 2-Acyl-sn-glycero-3-phosphoglycerol (n-C14:1) + H2O → Glycerophosphoglycerol + H+ + tetradecenoate (n-C14:1) in the cytosol. Lysophospholipase L2 (2-acylglycerophosphoglycerol, n-C14:1) (EC 3.1.1.5), encoded by ERR2230149.contigs.RAST.CDS.2774 or ERR2230149.contigs.RAST.CDS.1739.
- 2-Acyl-sn-glycero-3-phosphoglycerol (n-C16:0) + H2O → Glycerophosphoglycerol + H+ + Hexadecanoate (n-C16:0) in the cytosol. Lysophospholipase L2 (2-acylglycerophosphoglycerol, n-C16:0) (EC 3.1.1.5), encoded by ERR2230149.contigs.RAST.CDS.2774 or ERR2230149.contigs.RAST.CDS.1739.
- 2-Acyl-sn-glycero-3-phosphoglycerol (n-C16:1) + H2O → Glycerophosphoglycerol + H+ + Hexadecenoate (n-C16:1) in the cytosol. Lysophospholipase L2 (2-acylglycerophosphoglycerol, n-C16:1) (EC 3.1.1.5), encoded by ERR2230149.contigs.RAST.CDS.2774 or ERR2230149.contigs.RAST.CDS.1739.
- 2-Acyl-sn-glycero-3-phosphoglycerol (n-C18:0) + H2O → Glycerophosphoglycerol + H+ + octadecanoate (n-C18:0) in the cytosol. Lysophospholipase L2 (2-acylglycerophosphoglycerol, n-C18:0) (EC 3.1.1.5), encoded by ERR2230149.contigs.RAST.CDS.2774 or ERR2230149.contigs.RAST.CDS.1739.
- 2-Acyl-sn-glycero-3-phosphoglycerol (n-C18:1) + H2O → Glycerophosphoglycerol + H+ + octadecenoate (n-C18:1) in the cytosol. Lysophospholipase L2 (2-acylglycerophosphoglycerol, n-C18:1) (EC 3.1.1.5), encoded by ERR2230149.contigs.RAST.CDS.2774 or ERR2230149.contigs.RAST.CDS.1739.